AGORA2 Staphylococcus aureus subsp aureus C101: Aminosugar metabolism
Organism: Staphylococcus aureus subsp aureus C101
13 reactions and 16 genes.

1. N-Acetylneuraminate lyase, EC 4.1.3.3
   N-acetylneuraminate => N-acetyl-D-mannosamine + Pyruvate  (cytosol)
   Genes: SARG_RS06665
   Rhea 23299; KEGG R01811; MetaNetX MNXR95296

2. N-Acetyl-D-Mannosamine Kinase, EC 2.7.1.60
   N-acetyl-D-mannosamine + ATP => N-acetyl-D-mannosamine 6-phosphate(2-) + ADP + H+  (cytosol)
   Genes: SARG_RS06670
   Rhea 25256; KEGG R02705; MetaNetX MNXR95805

3. N-acetylmannosamine 6-phosphate epimerase, EC 5.1.3.9
   N-acetyl-D-mannosamine 6-phosphate(2-) <=> N-acetyl-D-glucosamine 6-phosphate(2-)  (cytosol)
   Genes: SARG_RS06680
   MetaNetX MNXR81674

4. N-Acetylglucosamine-6-Phosphate Deacetylase, EC 3.5.1.25
   N-acetyl-D-glucosamine 6-phosphate(2-) + H2O => Acetate + D-Glucosamine 6-phosphate  (cytosol)
   Genes: SARG_RS08455
   Rhea 22939; KEGG R02059; MetaNetX MNXR95528

5. Glucosamine-6-Phosphate Deaminase, EC 3.5.99.6
   D-Glucosamine 6-phosphate + H2O => D-Fructose 6-phosphate + Ammonium  (cytosol)
   Genes: SARG_RS07795
   Rhea 12175; KEGG R00765; MetaNetX MNXR99905

6. Glutamine-Fructose-6-Phosphate Transaminase, EC 2.6.1.16
   D-Fructose 6-phosphate + L-glutamine => D-Glucosamine 6-phosphate + L-glutamate  (cytosol)
   Genes: 585149.6.2326.peg
   MetaNetX MNXR100107

7. UDP-N-acetyl-D-glucosamine 2-epimerase (Hydrolysis), EC 3.2.1.183, 5.1.3.14, 5.1.3.7
   H2O + UDP-N-acetyl-alpha-D-glucosamine(2-) <=> N-acetyl-D-mannosamine + H+ + UDP  (cytosol)
   Genes: SARG_RS05880 or SARG_RS05925 or SARG_RS15485
   KEGG R00414; MetaNetX MNXR105025

8. UDP-N-Acetylglucosamine Diphosphorylase, EC 2.7.7.23
   N-Acetyl-D-glucosamine 1-phosphate + H+ + UTP => Diphosphate + UDP-N-acetyl-alpha-D-glucosamine(2-)  (cytosol)
   Genes: 585149.6.624_5_4.peg
   MetaNetX MNXR105033

9. UDP-N-acetylglucosamine 2-epimerase, EC 5.1.3.14
   UDP-N-acetyl-alpha-D-glucosamine(2-) <=> UDP-N-acetyl-D-mannosamine  (cytosol)
   Genes: SARG_RS05925 or SARG_RS05880 or SARG_RS15485
   MetaNetX MNXR55976

10. beta-1,4-N-acetylmannosaminyltransferase, EC 2.4.1.187
   UDP-N-acetyl-D-mannosamine + Undecaprenyl diphospho N-acetyl-glucosamine <=> N-Acetyl-beta-D-mannosaminyl-1,4-N-acetyl-D- glucosaminyldiphosphoundecaprenol + H+ + UDP  (cytosol)
   Genes: SARG_RS08125
   MetaNetX MNXR71097

11. UDP-N-acetyl-D-mannosamine oxidoreductase, EC 1.1.1.336
   H2O + 2 NAD+ + UDP-N-acetyl-D-mannosamine => 3 H+ + 2 NADH + UDP-N-acetyl-D-mannosaminouronate  (cytosol)
   Genes: SARG_RS05920
   MetaNetX MNXR55975

12. UDP-N-Acetylglucosamine 4-Epimerase, EC 5.1.3.7
   UDP-N-acetyl-alpha-D-glucosamine(2-) <=> UDP-N-acetyl-D-galactosamine(2-)  (cytosol)
   Genes: SARG_RS05915 or SARG_RS05740
   MetaNetX MNXR55978

13. UDP-N-acetylglucosamine 1-carboxyvinyltransferase (EC 2.5.1.7)
   Phosphoenolpyruvate + UDP-N-acetyl-alpha-D-glucosamine(2-) <=> phosphate + UDP-N-acetyl-3-O-(1-carboxyvinyl)-D-glucosamine  (cytosol)
   Genes: SARG_RS15555 or SARG_RS15430
   MetaNetX MNXR55980